One subsystem of Draft network from reut st, a genome-scale metabolic model of Ralstonia pseudosolanacearum GMI1000: 6 reactions and 7 genes.
The model file names no subsystems; reactions are grouped by the subsystem or pathway that their identifiers have in BiGG, VMH, KEGG or MetaCyc, so a group may be only a fragment of its pathway.

1. biotin-[acetyl-CoAcarboxylase] ligase, EC 6.3.4.15
   ATP + Biotin → Biotinyl 5' AMP + Diphosphate  (cytosol)
   Genes: (RSc0312) or (no_ortholog)

2. dethiobiotin synthase, EC 6.3.3.3
   7 8 Diaminononanoate + CO2 + ATP → Phosphate + Dethiobiotin + 3 H + ADP  (cytosol)
   Genes: RSc1479

3. Biotin synthase, EC 2.8.1.6
   S Adenosyl L methionine + Sulfur + Dethiobiotin → Biotin + L_Methionine + da_5 + H  (cytosol)
   Genes: RSc0266

4. adenosylmethionine-8-amino-7-oxononanoate transaminase, EC 2.6.1.62
   S Adenosyl L methionine + 8 Amino 7 oxononanoate ⇌ S Adenosyl 4 methylthio 2 oxobutanoate + 7 8 Diaminononanoate + H  (cytosol)
   Genes: (RSc0082) or (RSc1477)

5. 8-amino-7-oxononanoate synthase, EC 2.3.1.47
   Pimeloyl_CoA + L_Alanine ⇌ 8 Amino 7 oxononanoate + CO2 + Coenzyme_A  (cytosol)
   Genes: RSc1478

6. 6-carboxyhexanoate--CoA ligase, EC 6.2.1.14
   Coenzyme_A + 6_Carboxyhexanoate + ATP → AMP + Diphosphate + Pimeloyl_CoA  (cytosol)
   Genes: no_ortholog

Subsystem: Biotin Metabolism